JX_bin_10_pep (JianfengLiu1/Biohydrogen_GEMs_iMeta): Polyprenyl Metabolism
Organism: an organism or community that the file does not name
3 reactions and 1 gene.
The model file names no subsystems; reactions are grouped by the subsystem or pathway that their identifiers have in BiGG, VMH, KEGG or MetaCyc, so a group may be only a fragment of its pathway.

reaction | equation | compartment | EC | gene rule | PMID
Decaprenyl synthase | Farnesyl diphosphate + 7 Isopentenyl diphosphate → All trans Decaprenyl diphosphate + 7 Diphosphate | cytosol | 2.5.1.91 | JX_bin_10_GM001087 | -
Undecaprenyl-diphosphate synthase | All trans Decaprenyl diphosphate + Isopentenyl diphosphate + H+ → Diphosphate + Undecaprenyl diphosphate | cytosol | - | JX_bin_10_GM001087 | -
IPDPUDCT | Geranylgeranyl diphosphate + 7 Isopentenyl diphosphate + H+ → 7 Diphosphate + Undecaprenyl diphosphate | cytosol | - | - | -